Cardiolipin Biosynthesis CL(i-14:0/16:0/i-22:0/24:0) (SMP0687658)

Organism: Rattus norvegicus
Category: Metabolite Pathway / Metabolic
Propagated by homology from SMP0235882

Description
Cardiolipin (CL) is an important component of the inner mitochondrial membrane where it constitutes about 20% of the total lipid composition. It is essential for the optimal function of numerous enzymes that are involved in mitochondrial energy metabolism (Wikipedia). Cardiolipin biosynthesis occurs mainly in the mitochondria, but there also exists an alternative synthesis route for CDP-diacylglycerol that takes place in the endoplasmic reticulum. This second route may supplement this pathway. All membrane-localized enzymes are coloured dark green in the image. First, dihydroxyacetone phosphate (or glycerone phosphate) from glycolysis is used by the cytosolic enzyme glycerol-3-phosphate dehydrogenase [NAD(+)] to synthesize sn-glycerol 3-phosphate. Second, the mitochondrial outer membrane enzyme glycerol-3-phosphate acyltransferase esterifies an acyl-group to the sn-1 position of sn-glycerol 3-phosphate to form 1-acyl-sn-glycerol 3-phosphate (lysophosphatidic acid or LPA). Third, the enzyme 1-acyl-sn-glycerol-3-phosphate acyltransferase converts LPA into phosphatidic acid (PA or 1,2-diacyl-sn-glycerol 3-phosphate) by esterifying an acyl-group to the sn-2 position of the glycerol backbone. PA is then transferred to the inner mitochondrial membrane to continue cardiolipin synthesis. Fourth, magnesium-dependent phosphatidate cytidylyltransferase catalyzes the conversion of PA into CDP-diacylglycerol. Fifth, CDP-diacylglycerol--glycerol-3-phosphate 3-phosphatidyltransferase synthesizes phosphatidylglycerophosphate (PGP). Sixth, phosphatidylglycerophosphatase and protein-tyrosine phosphatase dephosphorylates PGP to form phosphatidylglycerol (PG). Last, cardiolipin synthase catalyzes the synthesis of cardiolipin by transferring a phosphatidyl group from a second CDP-diacylglycerol to PG. It requires a divalent metal cation cofactor.

References
PMID 15057822, PMID 22673903, PMID 15489334, PMID 15632090